Xenobiotic tolerance in an organism or community that the file does not name
Subsystem of SRR9222088.asm1 (Gibbons-Lab/2021_microbiome_course_data), a genome-scale metabolic model of an organism or community that the file does not name. It holds 9 reactions and 2 genes.
The model file names no subsystems; reactions are grouped by the subsystem or pathway that their identifiers have in BiGG, VMH, KEGG or MetaCyc, so a group may be only a fragment of its pathway.

1. TNT nitroreductase 4 Hydroxylamino 2 6 dinitrotoluene (TNTR1x)
   H+ + 2 NADH + 2 4 6 Trinitrotoluene -> 4 Hydroxylamino 2 6 dinitrotoluene + H2O + 2 NAD+  (cytosol)

2. 2 4 6 dinitrotoluene meisenheimer dihydrideTNT derived hydroxylamines condensation (TNTHAC1)
   4 Hydroxylamino 2 6 dinitrotoluene + 2 4 6 trinitrotoluene Meisenheimer dihydride complex -> N N bis 3 5 dinitrotolyl amine + H2O + Nitrite  (cytosol)
   Genes: none (spontaneous)

3. N N bis 3 5 dinitrotolyl  amine extrusion pump (DNTAep)
   N N bis 3 5 dinitrotolyl amine [cytosol] + H+ [periplasm] -> N N bis 3 5 dinitrotolyl amine [extracellular space] + H+ [cytosol]
   Genes: k141_119_6 and k141_156_2

4. TNT nitroreductase 2 Hydroxylamino 4 6 dinitrotoluene (TNTR2x)
   H+ + 2 NADH + 2 4 6 Trinitrotoluene -> 2 Hydroxylamino 4 6 dinitrotoluene + H2O + 2 NAD+  (cytosol)

5. 2 4 6 dinitrotoluene meisenheimer dihydrideTNT derived hydroxylamines condensation (TNTHAC2)
   2 Hydroxylamino 4 6 dinitrotoluene + 2 4 6 trinitrotoluene Meisenheimer dihydride complex -> N 2 methyl 3 5 dinitrophenyl 4 methyl 3 5 dinitroaniline + H2O + Nitrite  (cytosol)
   Genes: none (spontaneous)

6. N  2 methyl 3 5 dinitrophenyl  4 methyl 3 5 dinitroaniline extrusion pump (MDNTHAep)
   N 2 methyl 3 5 dinitrophenyl 4 methyl 3 5 dinitroaniline [cytosol] + H+ [periplasm] -> N 2 methyl 3 5 dinitrophenyl 4 methyl 3 5 dinitroaniline [extracellular space] + H+ [cytosol]
   Genes: k141_119_6 and k141_156_2

7. TNT nitroreductase Meisenheimer monohydride complex forming (TNTR3)
   H+ + NADPH + 2 2 4 6 Trinitrotoluene -> NADP+ + 2 2 4 6 Trinitrotoluene Meisenheimer monohydride complex  (cytosol)

8. TNT nitroreductase Meisenheimer dihydride complex forming (TNTR4)
   H+ + NADPH + 2 2 4 6 Trinitrotoluene Meisenheimer monohydride complex -> NADP+ + 2 2 4 6 trinitrotoluene Meisenheimer dihydride complex  (cytosol)

9. 2 4 6 trinitrotoluene extrusion pump (TNTep)
   H+ [periplasm] + 2 4 6 Trinitrotoluene [cytosol] -> H+ [cytosol] + 2 4 6 Trinitrotoluene [extracellular space]
   Genes: k141_119_6 and k141_156_2